Pathway: Metabolic pathways - Mesotoga prima (part 4 of 4)
KEGG pathway mpg01100
Organism: Mesotoga prima (Prokaryotes > Bacteria > Thermotogota > Mesotoga)
Derived from the reference map by orthology, which does not show that the pathway is active here.

Further reactions:
  L-Arabinose <=> L-Ribulose (R01761, EC 5.3.1.4). Catalysed by L-arabinose isomerase: Theba_2229.
  (Indol-3-yl)acetamide <=> Indole-3-acetate. (Indol-3-yl)acetamide + H2O <=> Indole-3-acetate + Ammonia (R03096, EC 3.5.1.4). Catalysed by amidase: Theba_0098.
  Formylanthranilate <=> Anthranilate. Formylanthranilate + H2O <=> Formate + Anthranilate (R00988, EC 3.5.1.9). Catalysed by arylformamidase: Theba_1320.
  3-Hydroxyanthranilate <=> Cinnavalininate. 2 3-Hydroxyanthranilate + 4 Oxygen <=> Cinnavalininate + 2 Superoxide + 2 Hydrogen peroxide + 2 H+ (R02670, EC 1.11.1.6). Catalysed by catalase: Theba_0075.
  Nicotinate D-ribonucleotide <=> Nicotinate. Nicotinate D-ribonucleotide + Diphosphate + ADP + Orthophosphate <=> Nicotinate + 5-Phospho-alpha-D-ribose 1-diphosphate + ATP + H2O + H+ (R01724, EC 6.3.4.21). Catalysed by nicotinate phosphoribosyltransferase: Theba_2627.
  Nicotinate <=> Nicotinamide. Nicotinamide + H2O <=> Nicotinate + Ammonia (R01268, EC 3.5.1.19). Catalysed by nicotinamidase/pyrazinamidase: Theba_1812.
  Nicotinate D-ribonucleotide <=> Deamino-NAD+. Deamino-NAD+ + H2O <=> AMP + Nicotinate D-ribonucleotide (R03004, EC 3.6.1.9). Catalysed by nucleoside triphosphate diphosphatase: Theba_1893.
  Nicotinate D-ribonucleotide <=> Nicotinate D-ribonucleoside. Nicotinate D-ribonucleotide + H2O <=> Nicotinate D-ribonucleoside + Orthophosphate (R03346, EC 3.1.3.5). Catalysed by 5'/3'-nucleotidase: Theba_0927, Theba_1540; 5'-nucleotidase / UDP-sugar diphosphatase: Theba_0112, Theba_1342.
  Nicotinate D-ribonucleoside <=> Nicotinate. Nicotinate D-ribonucleoside + Orthophosphate <=> Nicotinate + alpha-D-Ribose 1-phosphate + H+ (R02295, EC 2.4.2.1). Catalysed by purine-nucleoside phosphorylase: Theba_0210, Theba_0297.
  NAD+ <=> NADP+. ATP + NAD+ <=> ADP + NADP+ (R00104, EC 2.7.1.23). Catalysed by NAD+ kinase: Theba_1036.
  NAD+ <=> Nicotinamide. NAD+ + Histone N6-acetyl-L-lysine + H2O <=> Nicotinamide + Histone-L-lysine + O-Acetyl-ADP-ribose + H+ (R10633, EC 2.3.1.286). Catalysed by NAD-dependent protein deacetylase/lipoamidase: Theba_1897.
  NAD+ <=> Nicotinamide. NAD+ + Protein N6-acetyl-L-lysine + H2O <=> Nicotinamide + Protein lysine + O-Acetyl-ADP-ribose + H+ (R10634, EC 2.3.1.286). Catalysed by NAD-dependent protein deacetylase/lipoamidase: Theba_1897.
  dGDP <=> dGTP. dGTP + Pyruvate <=> dGDP + Phosphoenolpyruvate (R01858, EC 2.7.1.40). Catalysed by pyruvate kinase: Theba_1839, Theba_2217.
  dGDP <=> dGMP. ATP + dGMP <=> ADP + dGDP (R02090, EC 2.7.4.8). Catalysed by guanylate kinase: Theba_0729.
  dCDP <=> dCMP. ATP + dCMP <=> ADP + dCDP (R01665, EC 2.7.4.25). Catalysed by pantoate ligase / CMP/dCMP kinase: Theba_1041.
  L-Alanine <=> D-Alanine (R00401, EC 5.1.1.1). Catalysed by alanine racemase: Theba_0420.
  4-Guanidinobutanamide <=> 4-Guanidinobutanoate. 4-Guanidinobutanamide + H2O <=> 4-Guanidinobutanoate + Ammonia (R03180, EC 3.5.1.4). Catalysed by amidase: Theba_0098.
  D-Arginine <=> 5-Guanidino-2-oxopentanoate. D-Arginine + 2-Oxo acid <=> 5-Guanidino-2-oxopentanoate + D-Amino acid (R02924, EC 2.6.1.21). Catalysed by D-alanine transaminase: Theba_2131.
  Indole <=> L-Tryptophan. L-Serine + Indole <=> L-Tryptophan + H2O (R00674, EC 4.2.1.20). Catalysed by tryptophan synthase beta chain: Theba_1327.
  O-Phospho-L-serine <=> L-Cysteine. O-Phospho-L-serine + Hydrogen sulfide <=> L-Cysteine + Orthophosphate (R07274, EC 2.5.1.47). Catalysed by cysteine synthase: Theba_2698.
  Thymine <=> Thymidine. Thymidine + Orthophosphate <=> Thymine + 2-Deoxy-D-ribose 1-phosphate (R01570, EC 2.4.2.2). Catalysed by pyrimidine-nucleoside phosphorylase: Theba_0381.
  Thymidine <=> dTMP. ATP + Thymidine <=> ADP + dTMP (R01567, EC 2.7.1.21). Catalysed by thymidine kinase: Theba_0282.
  dTTP <=> dTMP. dTTP + H2O <=> dTMP + Diphosphate (R11323, EC 3.6.1.9, 3.6.1.-). Catalysed by nucleoside triphosphate diphosphatase: Theba_1893; nucleoside triphosphate pyrophosphatase: Theba_0576.
  Thymidine <=> dTMP. dTMP + H2O <=> Thymidine + Orthophosphate (R01569, EC 3.1.3.5). Catalysed by 5'/3'-nucleotidase: Theba_0927, Theba_1540; 5'-nucleotidase / UDP-sugar diphosphatase: Theba_0112, Theba_1342.
  Biotin <=> Biotinyl-5'-AMP. ATP + Biotin <=> Diphosphate + Biotinyl-5'-AMP (R01074, EC 6.3.4.15). Catalysed by BirA family transcriptional regulator, biotin operon repressor / biotin---[acetyl-CoA-carboxylase] ligase: Theba_0349.
  Biotinyl-5'-AMP <=> Holo-[carboxylase]. Biotinyl-5'-AMP + Apo-[carboxylase] <=> AMP + Holo-[carboxylase] (R05145, EC 6.3.4.15). Catalysed by BirA family transcriptional regulator, biotin operon repressor / biotin---[acetyl-CoA-carboxylase] ligase: Theba_0349.
  alpha-Maltose 1-phosphate <=> Amylose. alpha-Maltose 1-phosphate + Amylose(n) <=> Orthophosphate + Amylose(n+2) (R09994, EC 2.4.99.16). Catalysed by starch synthase (maltosyl-transferring): Theba_1232.
  Starch <=> Dextrin. Starch <=> Dextrin + Maltose (R02112, EC 3.2.1.1, 3.2.1.133). Catalysed by alpha-amylase: Theba_2397; cyclomaltodextrinase / maltogenic alpha-amylase / neopullulanase: Theba_1531.
  Cyclomaltodextrin <=> Maltodextrin. Cyclomaltodextrin + H2O <=> Maltodextrin (R03122, EC 3.2.1.54). Catalysed by cyclomaltodextrinase / maltogenic alpha-amylase / neopullulanase: Theba_1531.
  Maltodextrin <=> Maltose. Maltodextrin + H2O <=> Maltose (R11262, EC 3.2.1.1, 3.2.1.133). Catalysed by alpha-amylase: Theba_2397; cyclomaltodextrinase / maltogenic alpha-amylase / neopullulanase: Theba_1531.
  Maltose <=> D-Glucose. Maltose + H2O <=> 2 D-Glucose (R00028, EC 3.2.1.20). Catalysed by alpha-glucosidase: Theba_0459, Theba_1534.
  S-Adenosyl-L-homocysteine <=> S-Inosyl-L-homocysteine. S-Adenosyl-L-homocysteine + H2O <=> S-Inosyl-L-homocysteine + Ammonia (R00193, EC 3.5.4.28). Catalysed by 5-methylthioadenosine/S-adenosylhomocysteine deaminase: Theba_0033.
  Tetrahydrobiopterin <=> 7,8-Dihydrobiopterin. Tetrahydrobiopterin + NADP+ <=> 7,8-Dihydrobiopterin + NADPH + H+ (R11765, EC 1.5.1.3). Catalysed by dihydrofolate reductase: Theba_0026.
  Naringenin <=> Naringenin 7-O-beta-D-glucoside. Naringenin 7-O-beta-D-glucoside + H2O <=> Naringenin + beta-D-Glucose (R13081, EC 3.2.1.21). Catalysed by beta-glucosidase: Theba_2485; beta-glucosidase: Theba_0767, Theba_2047, Theba_2621.
  (S)-4-Hydroxymandelonitrile <=> Dhurrin. Dhurrin + H2O <=> (S)-4-Hydroxymandelonitrile + beta-D-Glucose (R10035, EC 3.2.1.21). Catalysed by beta-glucosidase: Theba_2485; beta-glucosidase: Theba_0767, Theba_2047, Theba_2621.
  L-Ribulose 5-phosphate <=> L-Ribulose. ATP + L-Ribulose <=> ADP + L-Ribulose 5-phosphate (R02439, EC 2.7.1.16). Catalysed by ribulokinase: Theba_2230.
  (GalNAc)2 (GlcA)1 (S)2 <=> DWA-2. G12336 + H2O <=> DWA-2 + N-Acetylgalactosamine 4-sulfate (R07825, EC 3.2.1.35). Catalysed by hyaluronoglucosaminidase: Theba_0994.
  Molybdoenzyme molybdenum cofactor <=> Cytidylyl molybdenum cofactor. Molybdoenzyme molybdenum cofactor + CTP <=> Cytidylyl molybdenum cofactor + Diphosphate (R11582, EC 2.7.7.76). Catalysed by molybdenum cofactor cytidylyltransferase: Theba_0934.
  Propanoate <=> Propanoyl phosphate. ATP + Propanoate <=> ADP + Propanoyl phosphate (R01353, EC 2.7.2.1). Catalysed by acetate kinase: Theba_0428.
  D-Tagatose 6-phosphate <=> D-Tagatose 1,6-bisphosphate. D-Tagatose 6-phosphate + ATP <=> D-Tagatose 1,6-bisphosphate + ADP (R03236, EC 2.7.1.11). Catalysed by 6-phosphofructokinase 1: Theba_2216; 6-phosphofructokinase 2: Theba_1887; ATP-dependent phosphofructokinase / diphosphate-dependent phosphofructokinase: Theba_0439, Theba_0582.
  D-Tagatose 1,6-bisphosphate <=> D-Glyceraldehyde 3-phosphate. D-Tagatose 1,6-bisphosphate <=> Glycerone phosphate + D-Glyceraldehyde 3-phosphate (R01069, EC 4.1.2.40). Catalysed by tagatose 1,6-diphosphate aldolase GatY/KbaY: Theba_0154.
  D-Tagatose 6-phosphate <=> D-Tagatose 1,6-bisphosphate. CTP + D-Tagatose 6-phosphate <=> CDP + D-Tagatose 1,6-bisphosphate (R03237, EC 2.7.1.11). Catalysed by 6-phosphofructokinase 1: Theba_2216; 6-phosphofructokinase 2: Theba_1887.
  D-Tagatose 6-phosphate <=> D-Tagatose 1,6-bisphosphate. UTP + D-Tagatose 6-phosphate <=> UDP + D-Tagatose 1,6-bisphosphate (R03238, EC 2.7.1.11). Catalysed by 6-phosphofructokinase 1: Theba_2216; 6-phosphofructokinase 2: Theba_1887.
  D-Tagatose 6-phosphate <=> D-Tagatose 1,6-bisphosphate. ITP + D-Tagatose 6-phosphate <=> IDP + D-Tagatose 1,6-bisphosphate (R03239, EC 2.7.1.11). Catalysed by 6-phosphofructokinase 1: Theba_2216; 6-phosphofructokinase 2: Theba_1887.
  myo-Inositol 4-phosphate <=> myo-Inositol. myo-Inositol 4-phosphate + H2O <=> myo-Inositol + Orthophosphate (R01186, EC 3.1.3.25). Catalysed by myo-inositol-1(or 4)-monophosphatase: Theba_1261.
  Glycerone <=> Glycerone phosphate. Phosphoenolpyruvate + Glycerone <=> Pyruvate + Glycerone phosphate (R01012, EC 2.7.1.121). Catalysed by phosphoenolpyruvate---glycerone phosphotransferase subunit DhaL: Theba_2537.
  Putrescine <=> N-Acetylputrescine. Acetyl-CoA + Putrescine <=> CoA + N-Acetylputrescine (R01154, EC 2.3.1.57). Catalysed by diamine N-acetyltransferase: Theba_0916.
  5-Hydroxy-N-formylkynurenine <=> 5-Hydroxykynurenine. 5-Hydroxy-N-formylkynurenine + H2O <=> 5-Hydroxykynurenine + Formate (R04911, EC 3.5.1.9). Catalysed by arylformamidase: Theba_1320.
  L-Glutamate 5-semialdehyde <=> L-Glutamate. L-Glutamate 5-semialdehyde + NAD+ + H2O <=> L-Glutamate + NADH + H+ (R00245, EC 1.2.1.88). Catalysed by 1-pyrroline-5-carboxylate dehydrogenase: Theba_2157.
  3'-Phosphoadenylyl sulfate <=> Adenylyl sulfate. 3'-Phosphoadenylyl sulfate + H2O <=> Adenylyl sulfate + Orthophosphate (R00508, EC 3.1.3.7). Catalysed by bifunctional oligoribonuclease and PAP phosphatase NrnA: Theba_0296.
  D-Galactose <=> D-Tagatose (R13545, EC 5.3.1.4). Catalysed by L-arabinose isomerase: Theba_2229.
  Arabinan <=> L-Arabinose. Arabinan + H2O <=> Arabinan + L-Arabinose (R01762, EC 3.2.1.55). Catalysed by alpha-L-arabinofuranosidase: Theba_2231, Theba_2232.
  Lactose <=> alpha-D-Glucose + D-Galactose. Lactose + H2O <=> alpha-D-Glucose + D-Galactose (R01678, EC 3.2.1.23). Catalysed by beta-galactosidase: Theba_1639, Theba_1716.
  Raffinose <=> Sucrose. Raffinose + H2O <=> D-Galactose + Sucrose (R01103, EC 3.2.1.22). Catalysed by alpha-galactosidase: Theba_1530.
  Melibiose <=> D-Glucose. Melibiose + H2O <=> D-Galactose + D-Glucose (R01101, EC 3.2.1.22). Catalysed by alpha-galactosidase: Theba_1530.
  D-Gal alpha 1->6D-Gal alpha 1->6D-Glucose <=> D-Galactose. D-Gal alpha 1->6D-Gal alpha 1->6D-Glucose + H2O <=> D-Galactose + Melibiose (R05549, EC 3.2.1.22). Catalysed by alpha-galactosidase: Theba_1530.
  Raffinose <=> Stachyose. Stachyose + H2O <=> Raffinose + D-Galactose (R03634, EC 3.2.1.22). Catalysed by alpha-galactosidase: Theba_1530.
  sn-Glycerol 3-phosphate <=> Glycerol. ATP + Glycerol <=> ADP + sn-Glycerol 3-phosphate (R00847, EC 2.7.1.30). Catalysed by glycerol kinase: Theba_0762.
  sn-Glycerol 3-phosphate <=> Glycerone phosphate. sn-Glycerol 3-phosphate + FAD <=> Glycerone phosphate + FADH2 (R00848, EC 1.1.5.3). Catalysed by glycerol-3-phosphate dehydrogenase: Theba_0451.
  sn-Glycerol 3-phosphate <=> 1-Acyl-sn-glycerol 3-phosphate. Acyl phosphate + sn-Glycerol 3-phosphate <=> 1-Acyl-sn-glycerol 3-phosphate + Orthophosphate (R12241, EC 2.3.1.275). Catalysed by acyl phosphate:glycerol-3-phosphate acyltransferase: Theba_1044, Theba_2559, Theba_2715.
  Diglucosyldiacylglycerol <=> Glycerophosphoglycoglycerolipid. Phosphatidylglycerol + Diglucosyldiacylglycerol <=> 1,2-Diacyl-sn-glycerol + Glycerophosphoglycoglycerolipid (R05081, EC 2.7.8.20). Catalysed by lipoteichoic acid synthase: Theba_2702.
  1,2-Diacyl-sn-glycerol <=> 1,2-Diacyl-3-alpha-D-glucosyl-sn-glycerol. UDP-glucose + 1,2-Diacyl-sn-glycerol <=> UDP + 1,2-Diacyl-3-alpha-D-glucosyl-sn-glycerol (R10850, EC 2.4.1.337). Catalysed by 1,2-diacylglycerol 3-alpha-glucosyltransferase: Theba_1548.
  1,2-Diacyl-3-alpha-D-glucosyl-sn-glycerol <=> alpha-Kojibiosyldiacylglycerol. UDP-glucose + 1,2-Diacyl-3-alpha-D-glucosyl-sn-glycerol <=> UDP + alpha-Kojibiosyldiacylglycerol (R05164, EC 2.4.1.208). Catalysed by 1,2-diacylglycerol-3-alpha-glucose alpha-1,2-glucosyltransferase: Theba_1550.
  alpha-Kojibiosyldiacylglycerol <=> Glycerophosphoglycoglycerolipid. Phosphatidylglycerol + alpha-Kojibiosyldiacylglycerol <=> 1,2-Diacyl-sn-glycerol + Glycerophosphoglycoglycerolipid (R10849, EC 2.7.8.20). Catalysed by lipoteichoic acid synthase: Theba_2702.
  N-Acetyl-D-glucosamine 6-phosphate <=> D-Glucosamine 6-phosphate. N-Acetyl-D-glucosamine 6-phosphate + H2O <=> D-Glucosamine 6-phosphate + Acetate (R02059, EC 3.5.1.25). Catalysed by N-acetylglucosamine-6-phosphate deacetylase: Theba_2022, Theba_2549.
  N-Acetyl-D-glucosamine 6-phosphate <=> N-Acetylmuramic acid 6-phosphate. (R)-Lactate + N-Acetyl-D-glucosamine 6-phosphate <=> N-Acetylmuramic acid 6-phosphate + H2O (R08555, EC 4.2.1.126). Catalysed by N-acetylmuramic acid 6-phosphate etherase: Theba_2606.
  Lactosylceramide <=> Globotriaosylceramide. H2O + Globotriaosylceramide <=> D-Galactose + Lactosylceramide (R05961, EC 3.2.1.22). Catalysed by alpha-galactosidase: Theba_1530.
  CDP-diacylglycerol <=> Phosphatidylglycerophosphate. CDP-diacylglycerol + sn-Glycerol 3-phosphate <=> CMP + Phosphatidylglycerophosphate (R01801, EC 2.7.8.5). Catalysed by CDP-diacylglycerol---glycerol-3-phosphate 3-phosphatidyltransferase: Theba_0369.
  D-Glucose 6-phosphate <=> D-Glucose. ATP + D-Glucose <=> ADP + D-Glucose 6-phosphate (R00299, EC 2.7.1.2). Catalysed by glucokinase: Theba_0709, Theba_1434.
  D-Glucose 6-phosphate <=> D-Fructose 6-phosphate (R00771, EC 5.3.1.9). Catalysed by glucose-6-phosphate isomerase: Theba_0467.
  D-Ornithine <=> 5-Amino-2-oxopentanoic acid. D-Ornithine + 2-Oxo acid <=> 5-Amino-2-oxopentanoic acid + D-Amino acid (R02459, EC 2.6.1.21). Catalysed by D-alanine transaminase: Theba_2131.
  D-Ornithine <=> (2R,4S)-2,4-Diaminopentanoate (R02461, EC 5.4.3.5). Catalysed by D-ornithine 4,5-aminomutase subunit beta: Theba_1255; D-ornithine 4,5-aminomutase subunit alpha: Theba_1254.
  (2R,4S)-2,4-Diaminopentanoate <=> 2-Amino-4-oxopentanoic acid. (2R,4S)-2,4-Diaminopentanoate + H2O + NAD+ <=> 2-Amino-4-oxopentanoic acid + Ammonia + NADH + H+ (R04200, EC 1.4.1.12, 1.4.1.26). Catalysed by 2,4-diaminopentanoate dehydrogenase: Theba_1251.
  (2R,4S)-2,4-Diaminopentanoate <=> 2-Amino-4-oxopentanoic acid. (2R,4S)-2,4-Diaminopentanoate + NADP+ + H2O <=> 2-Amino-4-oxopentanoic acid + NADPH + Ammonia + H+ (R04201, EC 1.4.1.12). Catalysed by 2,4-diaminopentanoate dehydrogenase: Theba_1251.
  Lactosylceramide <=> Glucosylceramide. Lactosylceramide + H2O <=> Glucosylceramide + D-Galactose (R03355, EC 3.2.1.23). Catalysed by beta-galactosidase: Theba_1639, Theba_1716.
  Glutathione <=> Cys-Gly. Glutathione + H2O <=> Cys-Gly + L-Glutamate (R00494, EC 3.4.19.13). Catalysed by gamma-glutamyltranspeptidase / glutathione hydrolase: Theba_2126.
  Glutathione <=> (5-L-Glutamyl)-L-amino acid. Glutathione + L-Amino acid <=> Cys-Gly + (5-L-Glutamyl)-L-amino acid (R01262, EC 2.3.2.2). Catalysed by gamma-glutamyltranspeptidase / glutathione hydrolase: Theba_2126.
  R-S-Glutathione <=> R-S-Cysteinylglycine. R-S-Glutathione + H2O <=> R-S-Cysteinylglycine + L-Glutamate (R03916, EC 2.3.2.2). Catalysed by gamma-glutamyltranspeptidase / glutathione hydrolase: Theba_2126.
  Glutathione disulfide <=> Glutathione. Hydrogen peroxide + 2 Glutathione <=> Glutathione disulfide + 2 H2O (R00274, EC 1.11.1.9). Catalysed by glutathione peroxidase: Theba_1369.
  L-Fucose <=> L-Fuculose (R03163, EC 5.3.1.25, 5.3.1.3). Catalysed by L-fucose/D-arabinose isomerase: Theba_1788.
  L-Fuculose <=> L-Fuculose 1-phosphate. ATP + L-Fuculose <=> ADP + L-Fuculose 1-phosphate (R03241, EC 2.7.1.51). Catalysed by L-fuculokinase: Theba_0153.
  L-Fuculose 1-phosphate <=> Glycerone phosphate. L-Fuculose 1-phosphate <=> Glycerone phosphate + (S)-Lactaldehyde (R02262, EC 4.1.2.17). Catalysed by L-fuculose-phosphate aldolase: Theba_2430, Theba_2576.
  Nitroalkane <=> Nitrite. Ethylnitronate + Oxygen + Reduced FMN <=> Acetaldehyde + Nitrite + FMN + H2O (R00025, EC 1.13.12.16). Catalysed by nitronate monooxygenase: Theba_0069.
  Peptide <=> L-Proline. Peptide + H2O <=> L-Proline + Peptide (R00135, EC 3.4.11.5). Catalysed by proline iminopeptidase: Theba_1021.
  4-Hydroxy-2-oxoglutarate <=> Glyoxylate. 4-Hydroxy-2-oxoglutarate <=> Pyruvate + Glyoxylate (R00470, EC 4.1.3.42). Catalysed by 2-dehydro-3-deoxyphosphogluconate aldolase / (4S)-4-hydroxy-2-oxoglutarate aldolase: Theba_1784, Theba_1791.
  L-Asparagine <=> L-Aspartate. L-Asparagine + H2O <=> L-Aspartate + Ammonia (R00485, EC 3.5.1.1). Catalysed by L-asparaginase / beta-aspartyl-peptidase: Theba_1845, Theba_2259.
  L-Asparagine <=> L-Aspartate. ATP + L-Aspartate + L-Glutamine + H2O <=> AMP + Diphosphate + L-Asparagine + L-Glutamate (R00578, EC 6.3.5.4). Catalysed by asparagine synthase (glutamine-hydrolysing): Theba_0162, Theba_0169.
  ITP <=> IMP. ITP + H2O <=> IMP + Diphosphate (R00720, EC 3.6.1.66). Catalysed by XTP/dITP diphosphohydrolase: Theba_0640; nucleoside triphosphate diphosphatase: Theba_1893.
  ITP <=> IDP. ATP + IDP <=> ADP + ITP (R00722, EC 2.7.4.6). Catalysed by nucleoside-diphosphate kinase: Theba_1336.
  Sucrose 6'-phosphate <=> UDP-glucose. UDP-glucose + D-Fructose 6-phosphate <=> UDP + Sucrose 6'-phosphate (R00766, EC 2.4.1.14). Catalysed by sucrose-phosphate synthase: Theba_2030.
  D-Sorbitol <=> D-Fructose. D-Sorbitol + NAD+ <=> D-Fructose + NADH + H+ (R00875, EC 1.1.1.14). Catalysed by L-iditol 2-dehydrogenase: Theba_2594.
  D-Ribose <=> D-Ribose 5-phosphate. ATP + D-Ribose <=> ADP + D-Ribose 5-phosphate (R01051, EC 2.7.1.15). Catalysed by ribokinase: Theba_2099, Theba_2587.
  ADP-ribose <=> D-Ribose 5-phosphate. ADP-ribose + H2O <=> AMP + D-Ribose 5-phosphate (R01054, EC 3.6.1.13, 3.6.1.-). Catalysed by ADP-ribose diphosphatase: Theba_0357.
  2-Oxosuccinamate <=> Oxaloacetate. 2-Oxosuccinamate + H2O <=> Oxaloacetate + Ammonia (R00348, EC 3.5.1.3). Catalysed by omega-amidase: Theba_0271.
  D-Xylose <=> D-Xylulose (R01432, EC 5.3.1.5). Catalysed by xylose isomerase: Theba_1394.
  Cob(I)alamin <=> Cobamide coenzyme. ATP + Cob(I)alamin <=> Triphosphate + Cobamide coenzyme (R01492, EC 2.5.1.17). Catalysed by cob(I)alamin adenosyltransferase: Theba_0991; cob(I)alamin adenosyltransferase: Theba_0601.
  Deoxycytidine <=> dCMP. dCMP + H2O <=> Deoxycytidine + Orthophosphate (R01664, EC 3.1.3.5). Catalysed by 5'/3'-nucleotidase: Theba_0927, Theba_1540; 5'-nucleotidase / UDP-sugar diphosphatase: Theba_0112, Theba_1342.
  Deoxycytidine <=> dCMP. ATP + Deoxycytidine <=> ADP + dCMP (R01666, EC 2.7.1.74). Catalysed by deoxyadenosine/deoxycytidine kinase: Theba_0413, Theba_0964.
  Butanoylphosphate <=> Butanoic acid. ATP + Butanoic acid <=> ADP + Butanoylphosphate (R01688, EC 2.7.2.7). Catalysed by butyrate kinase: Theba_1374, Theba_1376, Theba_2684.
  (R)-S-Lactoylglutathione <=> (R)-Lactate. (R)-S-Lactoylglutathione + H2O <=> Glutathione + (R)-Lactate (R01736, EC 3.1.2.6). Catalysed by hydroxyacylglutathione hydrolase: Theba_2166.
  Nicotinamide-beta-riboside <=> Nicotinamide. Nicotinamide-beta-riboside + Orthophosphate <=> Nicotinamide + alpha-D-Ribose 1-phosphate (R02294, EC 2.4.2.1). Catalysed by purine-nucleoside phosphorylase: Theba_0210, Theba_0297.
  Nicotinamide-beta-riboside <=> Nicotinamide D-ribonucleotide. Nicotinamide D-ribonucleotide + H2O <=> Nicotinamide-beta-riboside + Orthophosphate (R02323, EC 3.1.3.5). Catalysed by 5'/3'-nucleotidase: Theba_0927, Theba_1540; 5'-nucleotidase / UDP-sugar diphosphatase: Theba_0112, Theba_1342.
  Nicotinamide D-ribonucleotide <=> NAD+. NAD+ + H2O <=> AMP + Nicotinamide D-ribonucleotide (R00103, EC 3.6.1.9). Catalysed by nucleoside triphosphate diphosphatase: Theba_1893.
  Nicotinamide D-ribonucleotide <=> NAD+. ATP + Nicotinamide D-ribonucleotide <=> Diphosphate + NAD+ (R00137, EC 2.7.7.18). Catalysed by nicotinate-nucleotide adenylyltransferase: Theba_0894.
  L-Rhamnulose <=> L-Rhamnulose 1-phosphate. ATP + L-Rhamnulose <=> ADP + L-Rhamnulose 1-phosphate (R03014, EC 2.7.1.5). Catalysed by rhamnulokinase: Theba_1785.
  Deoxycytidine <=> Deoxyuridine. Deoxycytidine + H2O <=> Deoxyuridine + Ammonia (R02485, EC 3.5.4.5). Catalysed by cytidine deaminase: Theba_0356.
  Deoxyuridine <=> dUMP. ATP + Deoxyuridine <=> ADP + dUMP (R02099, EC 2.7.1.21). Catalysed by thymidine kinase: Theba_0282.
  Deoxyuridine <=> dUMP. dUMP + H2O <=> Deoxyuridine + Orthophosphate (R02102, EC 3.1.3.5). Catalysed by 5'/3'-nucleotidase: Theba_0927, Theba_1540; 5'-nucleotidase / UDP-sugar diphosphatase: Theba_0112, Theba_1342.
  Deoxyuridine <=> Uracil. Deoxyuridine + Orthophosphate <=> Uracil + 2-Deoxy-D-ribose 1-phosphate (R02484, EC 2.4.2.2, 2.4.2.3, 2.4.2.1). Catalysed by pyrimidine-nucleoside phosphorylase: Theba_0381; uridine phosphorylase: Theba_1703, Theba_1770, Theba_2249; purine-nucleoside phosphorylase: Theba_0210, Theba_0297.
  beta-D-Fructose 6-phosphate <=> alpha-D-Glucose 6-phosphate. alpha-D-Glucose 6-phosphate <=> beta-D-Fructose 6-phosphate (R02740, EC 5.3.1.9). Catalysed by glucose-6-phosphate isomerase: Theba_0467.
  2-Deoxy-D-ribose 5-phosphate <=> D-Glyceraldehyde 3-phosphate. 2-Deoxy-D-ribose 5-phosphate <=> D-Glyceraldehyde 3-phosphate + Acetaldehyde (R01066, EC 4.1.2.4). Catalysed by deoxyribose-phosphate aldolase: Theba_0573, Theba_2546, Theba_2583.
  2-Deoxy-D-ribose 5-phosphate <=> Deoxyribose. 2-Deoxy-D-ribose 5-phosphate + ADP <=> Deoxyribose + ATP (R02750, EC 2.7.1.15). Catalysed by ribokinase: Theba_2099, Theba_2587.
  3-Oxoacyl-[acyl-carrier protein] <=> (3R)-3-Hydroxyacyl-[acyl-carrier protein]. (3R)-3-Hydroxyacyl-[acyl-carrier protein] + NADP+ <=> 3-Oxoacyl-[acyl-carrier protein] + NADPH + H+ (R02767, EC 1.1.1.100). Catalysed by 3-oxoacyl-[acyl-carrier protein] reductase: Theba_1407.
  (3R)-3-Hydroxyacyl-[acyl-carrier protein] <=> trans-2,3-Dehydroacyl-[acyl-carrier protein]. (3R)-3-Hydroxyacyl-[acyl-carrier protein] <=> trans-2,3-Dehydroacyl-[acyl-carrier protein] + H2O (R10208, EC 4.2.1.59). Catalysed by 3-hydroxyacyl-[acyl-carrier-protein] dehydratase: Theba_0556.
  UDP-N-acetylmuramoyl-L-alanine <=> UDP-N-acetylmuramoyl-L-alanyl-D-glutamate. ATP + UDP-N-acetylmuramoyl-L-alanine + D-Glutamate <=> ADP + Orthophosphate + UDP-N-acetylmuramoyl-L-alanyl-D-glutamate (R02783, EC 6.3.2.9). Catalysed by UDP-N-acetylmuramoylalanine--D-glutamate ligase: Theba_1488.
  UDP-N-acetylmuramoyl-L-alanyl-gamma-D-glutamyl-L-lysine <=> UDPMurNAc(oyl-L-Ala-D-gamma-Glu-L-Lys-D-Ala-D-Ala). ATP + UDP-N-acetylmuramoyl-L-alanyl-gamma-D-glutamyl-L-lysine + D-Alanyl-D-alanine <=> ADP + Orthophosphate + UDPMurNAc(oyl-L-Ala-D-gamma-Glu-L-Lys-D-Ala-D-Ala) (R04573, EC 6.3.2.10). Catalysed by UDP-N-acetylmuramoyl-tripeptide--D-alanyl-D-alanine ligase: Theba_1486.
  UDPMurNAc(oyl-L-Ala-D-gamma-Glu-L-Lys-D-Ala-D-Ala) <=> MurAc(oyl-L-Ala-D-gamma-Glu-L-Lys-D-Ala-D-Ala)-diphospho-undecaprenol. UDPMurNAc(oyl-L-Ala-D-gamma-Glu-L-Lys-D-Ala-D-Ala) + di-trans,poly-cis-Undecaprenyl phosphate <=> UMP + MurAc(oyl-L-Ala-D-gamma-Glu-L-Lys-D-Ala-D-Ala)-diphospho-undecaprenol (R05629, EC 2.7.8.13). Catalysed by phospho-N-acetylmuramoyl-pentapeptide-transferase: Theba_1487.
  MurAc(oyl-L-Ala-D-gamma-Glu-L-Lys-D-Ala-D-Ala)-diphospho-undecaprenol <=> Undecaprenyl-diphospho-N-acetylmuramoyl-(N-acetylglucosamine)-L-alanyl-gamma-D-glutamyl-L-lysyl-D-alanyl-D-alanine. MurAc(oyl-L-Ala-D-gamma-Glu-L-Lys-D-Ala-D-Ala)-diphospho-undecaprenol + UDP-N-acetyl-alpha-D-glucosamine <=> Undecaprenyl-diphospho-N-acetylmuramoyl-(N-acetylglucosamine)-L-alanyl-gamma-D-glutamyl-L-lysyl-D-alanyl-D-alanine + UDP (R05662, EC 2.4.1.227). Catalysed by UDP-N-acetylglucosamine--N-acetylmuramyl-(pentapeptide) pyrophosphoryl-undecaprenol N-acetylglucosamine transferase: Theba_1490.
  XTP <=> Xanthosine 5'-phosphate. XTP + H2O <=> Xanthosine 5'-phosphate + Diphosphate (R02720, EC 3.6.1.66). Catalysed by XTP/dITP diphosphohydrolase: Theba_0640.
  Pantetheine <=> Pantetheine 4'-phosphate. ATP + Pantetheine <=> ADP + Pantetheine 4'-phosphate (R02971, EC 2.7.1.33). Catalysed by type III pantothenate kinase: Theba_0565.
  3-Mercaptolactate <=> Mercaptopyruvate. 3-Mercaptolactate + NAD+ <=> Mercaptopyruvate + NADH + H+ (R03104, EC 1.1.1.27). Catalysed by L-lactate dehydrogenase: Theba_1352.
  UDP-N-acetylmuramoyl-L-alanine <=> UDP-N-acetylmuramate. ATP + UDP-N-acetylmuramate + L-Alanine <=> ADP + Orthophosphate + UDP-N-acetylmuramoyl-L-alanine (R03193, EC 6.3.2.8). Catalysed by UDP-N-acetylmuramate--alanine ligase: Theba_1491.
  2',3'-Cyclic AMP <=> 3'-AMP. 2',3'-Cyclic AMP + H2O <=> 3'-AMP (R03537, EC 3.1.4.16). Catalysed by 2',3'-cyclic-nucleotide 2'-phosphodiesterase / 3'-nucleotidase: Theba_1020, Theba_1358.
  3'-AMP <=> Adenosine. 3'-AMP + H2O <=> Adenosine + Orthophosphate (R01562, EC 3.1.3.6). Catalysed by 2',3'-cyclic-nucleotide 2'-phosphodiesterase / 3'-nucleotidase: Theba_1020, Theba_1358; 5'/3'-nucleotidase: Theba_0927, Theba_1540.
  2',3'-Cyclic UMP <=> 3'-UMP. 2',3'-Cyclic UMP + H2O <=> 3'-UMP (R03538, EC 3.1.4.16). Catalysed by 2',3'-cyclic-nucleotide 2'-phosphodiesterase / 3'-nucleotidase: Theba_1020, Theba_1358.
  3'-UMP <=> Uridine. 3'-UMP + H2O <=> Uridine + Orthophosphate (R01877, EC 3.1.3.6). Catalysed by 2',3'-cyclic-nucleotide 2'-phosphodiesterase / 3'-nucleotidase: Theba_1020, Theba_1358; 5'/3'-nucleotidase: Theba_0927, Theba_1540.
  Carbamate <=> Carbamoyl phosphate. ATP + Carbamate <=> ADP + Carbamoyl phosphate (R01395, EC 2.7.2.2). Catalysed by carbamate kinase: Theba_0255.
  L-Selenocysteine <=> L-Alanine + Hydrogen selenide. L-Selenocysteine + Reduced acceptor <=> Hydrogen selenide + L-Alanine + Acceptor (R03599, EC 4.4.1.16). Catalysed by cysteine desulfurase / selenocysteine lyase: Theba_0312.
  L-Glutamyl-tRNA(Gln) <=> L-Glutamate. ATP + L-Glutamate + tRNA(Gln) <=> AMP + Diphosphate + L-Glutamyl-tRNA(Gln) (R03651, EC 6.1.1.24). Catalysed by nondiscriminating glutamyl-tRNA synthetase: Theba_0358, Theba_1869.
  2',3'-Cyclic CMP <=> 3'-CMP. 2',3'-Cyclic CMP + H2O <=> 3'-CMP (R03929, EC 3.1.4.16). Catalysed by 2',3'-cyclic-nucleotide 2'-phosphodiesterase / 3'-nucleotidase: Theba_1020, Theba_1358.
  3'-CMP <=> Cytidine. 3'-CMP + H2O <=> Cytidine + Orthophosphate (R02370, EC 3.1.3.6). Catalysed by 2',3'-cyclic-nucleotide 2'-phosphodiesterase / 3'-nucleotidase: Theba_1020, Theba_1358; 5'/3'-nucleotidase: Theba_0927, Theba_1540.
  alpha-D-Galactosyl-(1->4)-beta-D-galactosyl-(1->4)-beta-D-glucosyl-(1<->1)-ceramide <=> Lactosylceramide. alpha-D-Galactosyl-(1->4)-beta-D-galactosyl-(1->4)-beta-D-glucosyl-(1<->1)-ceramide + H2O <=> D-Galactose + Lactosylceramide (R03618, EC 3.2.1.22). Catalysed by alpha-galactosidase: Theba_1530.
  L-Selenocystathionine <=> Selenohomocysteine. L-Selenocystathionine + H2O <=> Selenohomocysteine + Ammonia + Pyruvate (R04941, EC 4.4.1.13). Catalysed by cysteine-S-conjugate beta-lyase: Theba_2029, Theba_2503.
  L-Selenomethionine <=> Methaneselenol. L-Selenomethionine + H2O <=> Methaneselenol + Ammonia + 2-Oxobutanoate (R04770, EC 4.4.1.11). Catalysed by methionine-gamma-lyase: Theba_1276.
  L-Selenomethionine <=> Selenomethionyl-tRNA(Met). ATP + L-Selenomethionine + tRNA(Met) <=> AMP + Diphosphate + Selenomethionyl-tRNA(Met) (R04773, EC 6.1.1.10). Catalysed by methionyl-tRNA synthetase: Theba_0538.
  2',3'-Cyclic GMP <=> Guanosine 3'-phosphate. 2',3'-Cyclic GMP + H2O <=> Guanosine 3'-phosphate (R05135, EC 3.1.4.16). Catalysed by 2',3'-cyclic-nucleotide 2'-phosphodiesterase / 3'-nucleotidase: Theba_1020, Theba_1358.
  Guanosine 3'-phosphate <=> Guanosine. Guanosine 3'-phosphate + H2O <=> Guanosine + Orthophosphate (R02148, EC 3.1.3.6). Catalysed by 2',3'-cyclic-nucleotide 2'-phosphodiesterase / 3'-nucleotidase: Theba_1020, Theba_1358; 5'/3'-nucleotidase: Theba_0927, Theba_1540.
  L-Allothreonine <=> Glycine. L-Allothreonine <=> Glycine + Acetaldehyde (R06171, EC 4.1.2.48). Catalysed by threonine aldolase: Theba_2149.
  (R)-Lipoate <=> Lipoyl-AMP. ATP + (R)-Lipoate <=> Diphosphate + Lipoyl-AMP (R07770, EC 6.3.1.20). Catalysed by lipoate---protein ligase: Theba_1953.
  Linamarin <=> Acetone cyanohydrin. Linamarin + H2O <=> Acetone cyanohydrin + beta-D-Glucose (R10040, EC 3.2.1.21). Catalysed by beta-glucosidase: Theba_2485; beta-glucosidase: Theba_0767, Theba_2047, Theba_2621.
  (S)-2-Aminobutanoate <=> 2-Oxobutanoate. (S)-2-Aminobutanoate + 2-Oxoglutarate <=> 2-Oxobutanoate + L-Glutamate (R10991, EC 2.6.1.42). Catalysed by branched-chain amino acid aminotransferase: Theba_1244.
  (R)-Lipoate <=> Enzyme N6-(lipoyl)lysine. ATP + (R)-Lipoate + [Lipoyl-carrier protein]-L-lysine <=> Protein N6-(lipoyl)lysine + AMP + Diphosphate (R11143, EC 6.3.1.20). Catalysed by lipoate---protein ligase: Theba_1953.
  Acyl-[acyl-carrier protein] <=> Acyl phosphate. Acyl-[acyl-carrier protein] + Orthophosphate <=> Acyl phosphate + Acyl-carrier protein (R12240, EC 2.3.1.274). Catalysed by phosphate acyltransferase: Theba_0237.
  (R)-Lipoate <=> Lipoylprotein. ATP + (R)-Lipoate + Glycine cleavage system H <=> Lipoylprotein + AMP + Diphosphate (R12433, EC 6.3.1.20). Catalysed by lipoate---protein ligase: Theba_1953.
  Dihydrolipoate <=> Dihydrolipoyl-AMP. ATP + Dihydrolipoate <=> Dihydrolipoyl-AMP + Diphosphate (R12434). Catalysed by lipoate---protein ligase: Theba_1953.
  Daidzin <=> Daidzein. Daidzin + H2O <=> Daidzein + beta-D-Glucose (R13051, EC 3.2.1.21). Catalysed by beta-glucosidase: Theba_2485; beta-glucosidase: Theba_0767, Theba_2047, Theba_2621.
  Acyl-[acyl-carrier protein] + Malonyl-[acyl-carrier protein] <=> 3-Oxoacyl-[acyl-carrier protein] + CO2 + Acyl-carrier protein (R02768, EC 2.3.1.179). Catalysed by 3-oxoacyl-[acyl-carrier-protein] synthase II: Theba_0552.

Other genes on the map:
  Theba_1054: F0F1-type ATP synthase, alpha subunit [K02108]
  Theba_1052: ATP synthase, F0 subunit b [K02109]
  Theba_1053: ATP synthase, F0 subunit c [K02110]
  Theba_1050: proton translocating ATP synthase, F1 alpha subunit [K02111; EC 7.1.2.2, 7.2.2.1]
  Theba_1048: ATP synthase, F1 beta subunit [K02112; EC 7.1.2.2, 7.2.2.1]
  Theba_1051: ATP synthase, F1 delta subunit [K02113]
  Theba_1047: F0F1-type ATP synthase, epsilon subunit [K02114]
  Theba_1049: ATP synthase, F1 gamma subunit [K02115]
  Theba_0808: cell division protein FtsI/penicillin-binding protein 2 [K05515; EC 3.4.16.4]

Modules complete in this genome:
  Cysteine biosynthesis, serine => cysteine (M00021)
  Adenine ribonucleotide biosynthesis, IMP => ADP,ATP (M00049)
  Pyrimidine ribonucleotide biosynthesis, UMP => UDP/UTP,CDP/CTP (M00052)
  C1-unit interconversion, prokaryotes (M00140)
  Formaldehyde assimilation, ribulose monophosphate pathway (M00345)
  Histidine degradation, histidine => N-formiminoglutamate => glutamate (M00045)
  Glycolysis, core module involving three-carbon compounds (M00002)
  Gluconeogenesis, oxaloacetate => fructose-6P (M00003)
  PRPP biosynthesis, ribose-5P => PRPP (M00005)
  Glycolysis (Embden-Meyerhof pathway), glucose => pyruvate (M00001)
  Pentose phosphate pathway, non-oxidative phase, fructose-6P => ribose-5P (M00007)
  Proline biosynthesis, glutamate => proline (M00015)
  Threonine biosynthesis, aspartate => homoserine => threonine (M00018)
  UDP-Glc biosynthesis, Glc => UDP-Glc (M00549)
  Glycine cleavage system (M00621)
  UDP-Gal biosynthesis, Gal => UDP-Gal (M00554)
  F-type ATPase, prokaryotes and chloroplasts (M00157)
  Phosphate acetyltransferase-acetate kinase pathway, acetyl-CoA => acetate (M00579)
  Fatty acid biosynthesis, elongation (M00083)
  Pyruvate oxidation, pyruvate => acetyl-CoA (M00307)
  Glycogen biosynthesis, glucose-1P => glycogen/starch (M00854)
  Lipoic acid biosynthesis, plants and bacteria, octanoyl-ACP => dihydrolipoyl-E2/H (M00881)
  UDP-GlcNAc biosynthesis, prokaryotes, Fru-6P => UDP-GlcNAc (M00909)
  Pyridoxal phosphate biosynthesis, R5P + glyceraldehyde-3P + glutamine => pyridoxal-P (M00916)
  UDP-MurNAc biosynthesis, Fru-6P => UDP-MurNAc (M00995)
  GDP-L-Fuc biosynthesis, GDP-Man => GDP-L-Fuc (M01016)

Related pathways:
  Glycolysis / Gluconeogenesis; Citrate cycle (TCA cycle); Pentose phosphate pathway; Pentose and glucuronate interconversions; Fructose and mannose metabolism; Galactose metabolism; Fatty acid biosynthesis; Fatty acid degradation; Ubiquinone and other terpenoid-quinone biosynthesis; Oxidative phosphorylation; Arginine biosynthesis; Purine metabolism; Pyrimidine metabolism; Alanine, aspartate and glutamate metabolism; Glycine, serine and threonine metabolism; Monobactam biosynthesis; Cysteine and methionine metabolism; Valine, leucine and isoleucine degradation; Valine, leucine and isoleucine biosynthesis; Lysine biosynthesis; Lysine degradation; Arginine and proline metabolism; Carbapenem biosynthesis; Histidine metabolism; Phenylalanine metabolism; Benzoate degradation; Tryptophan metabolism; Phenylalanine, tyrosine and tryptophan biosynthesis; Novobiocin biosynthesis; beta-Alanine metabolism; Taurine and hypotaurine metabolism; Selenocompound metabolism; Cyanoamino acid metabolism; D-Amino acid metabolism; Glutathione metabolism; Starch and sucrose metabolism; Other glycan degradation; Amino sugar and nucleotide sugar metabolism; Streptomycin biosynthesis; Lipopolysaccharide biosynthesis; O-Antigen nucleotide sugar biosynthesis; O-Antigen repeat unit biosynthesis; Exopolysaccharide biosynthesis; Peptidoglycan biosynthesis; Teichoic acid biosynthesis; Glycerolipid metabolism; Inositol phosphate metabolism; Glycerophospholipid metabolism; Sphingolipid metabolism; Pyruvate metabolism; Aminobenzoate degradation; Glyoxylate and dicarboxylate metabolism; Propanoate metabolism; Styrene degradation; Butanoate metabolism; One carbon pool by folate; Methane metabolism; Carbon fixation by Calvin cycle; Other carbon fixation pathways; Thiamine metabolism; Riboflavin metabolism; Vitamin B6 metabolism; Nicotinate and nicotinamide metabolism; Pantothenate and CoA biosynthesis; Biotin metabolism; Lipoic acid metabolism; Folate biosynthesis; Porphyrin metabolism; Terpenoid backbone biosynthesis; Nitrogen metabolism; Sulfur metabolism; Degradation of flavonoids; Biosynthesis of various plant secondary metabolites
